Pathway: Carbon metabolism - Providencia hangzhouensis
KEGG pathway phag01200
Organism: Providencia hangzhouensis (Prokaryotes > Bacteria > Enterobacteria > Providencia)
Genes are placed on KEGG's reference pathway by orthology. The organism may not use every step.
Class: Pathway map

Carbon metabolism is the most basic aspect of life. This map presents an overall view of central carbon metabolism, where the number of carbons is shown for each compound denoted by a circle, excluding a cofactor (CoA, CoM, THF, or THMPT) that is replaced by an asterisk. The map contains carbon utilization pathways of glycolysis (map00010), pentose phosphate pathway (map00030), and citrate cycle (map00020), and six known carbon fixation pathways (map00710 and map00720) as well as some pathways of methane metabolism (map00680). The six carbon fixation pathways are: (1) reductive pentose phosphate cycle (Calvin cycle) in plants and cyanobacteria that perform oxygenic photosynthesis, (2) reductive citrate cycle in photosynthetic green sulfur bacteria and some chemolithoautotrophs, (3) 3-hydroxypropionate bi-cycle in photosynthetic green nonsulfur bacteria, two variants of 4-hydroxybutyrate pathways in Crenarchaeota called (4) hydroxypropionate-hydroxybutyrate cycle and (5) dicarboxylate-hydroxybutyrate cycle, and (6) reductive acetyl-CoA pathway in methanogenic bacteria.

[Pentose phosphate pathway (Pentose phosphate cycle) (module M00004, complete in this genome)]
(1) beta-D-Glucose 6-phosphate => D-Glucono-1,5-lactone 6-phosphate. beta-D-Glucose 6-phosphate + NADP+ <=> D-Glucono-1,5-lactone 6-phosphate + NADPH + H+ (R02736, EC 1.1.1.363, 1.1.1.49). Catalysed by glucose-6-phosphate 1-dehydrogenase: zwf (PZ638_11445). Alternatively: beta-D-Glucose 6-phosphate + NAD+ <=> D-Glucono-1,5-lactone 6-phosphate + NADH + H+ (R10907, EC 1.1.1.363). Catalysed by glucose-6-phosphate 1-dehydrogenase: zwf.
(2) D-Glucono-1,5-lactone 6-phosphate => 6-Phospho-D-gluconate. D-Glucono-1,5-lactone 6-phosphate + H2O <=> 6-Phospho-D-gluconate (R02035, EC 3.1.1.31). Catalysed by 6-phosphogluconolactonase: pgl (PZ638_15025).
(3) 6-Phospho-D-gluconate => D-Ribulose 5-phosphate. 6-Phospho-D-gluconate + NADP+ <=> D-Ribulose 5-phosphate + CO2 + NADPH + H+ (R01528, EC 1.1.1.44). Catalysed by 6-phosphogluconate dehydrogenase: gndA (PZ638_14710). Alternatively: 6-Phospho-D-gluconate + NAD+ <=> D-Ribulose 5-phosphate + CO2 + NADH + H+ (R10221, EC 1.1.1.343). Catalysed by 6-phosphogluconate dehydrogenase: gndA.
(4) D-Ribulose 5-phosphate <=> D-Xylulose 5-phosphate (R01529, EC 5.1.3.1). Catalysed by ribulose-phosphate 3-epimerase: rpe (PZ638_00410).
(5) From the product of step 3: D-Ribulose 5-phosphate <=> D-Ribose 5-phosphate. D-Ribose 5-phosphate <=> D-Ribulose 5-phosphate (R01056, EC 5.3.1.6). Catalysed by ribose 5-phosphate isomerase A: rpiA (PZ638_06340); ribose 5-phosphate isomerase B: rpiB (PZ638_12715).
(6) D-Ribose 5-phosphate + D-Xylulose 5-phosphate <=> Sedoheptulose 7-phosphate + D-Glyceraldehyde 3-phosphate. Sedoheptulose 7-phosphate + D-Glyceraldehyde 3-phosphate <=> D-Ribose 5-phosphate + D-Xylulose 5-phosphate (R01641, EC 2.2.1.1). Catalysed by transketolase: tkt (PZ638_03810), tkt (PZ638_12720).
(7) Sedoheptulose 7-phosphate + D-Glyceraldehyde 3-phosphate <=> D-Erythrose 4-phosphate + D-Fructose 6-phosphate (R08575, EC 2.2.1.2). Catalysed by transaldolase: tal (PZ638_03205).
(8) D-Erythrose 4-phosphate + D-Xylulose 5-phosphate <=> D-Fructose 6-phosphate + D-Glyceraldehyde 3-phosphate. D-Fructose 6-phosphate + D-Glyceraldehyde 3-phosphate <=> D-Erythrose 4-phosphate + D-Xylulose 5-phosphate (R01067, EC 2.2.1.1). Catalysed by transketolase: tkt.
(9) D-Fructose 6-phosphate <=> alpha-D-Glucose 6-phosphate. alpha-D-Glucose 6-phosphate <=> D-Fructose 6-phosphate (R13199, EC 5.3.1.9). Catalysed by glucose-6-phosphate isomerase: pgi (PZ638_01980).
(10) alpha-D-Glucose 6-phosphate <=> beta-D-Glucose 6-phosphate (R02739, EC 5.3.1.9). Catalysed by glucose-6-phosphate isomerase: pgi.

[Citrate cycle (TCA cycle, Krebs cycle) (module M00009, complete in this genome)]
(1) Acetyl-CoA + Oxaloacetate <=> Citrate. Citrate + CoA <=> Acetyl-CoA + H2O + Oxaloacetate (R00351, EC 2.3.3.1, 2.3.3.5). Catalysed by citrate synthase: PZ638_15285; 2-methylcitrate synthase: prpC (PZ638_06505).
(2) Citrate => Isocitrate. Citrate <=> cis-Aconitate + H2O (R01325, EC 4.2.1.3). Catalysed by aconitate hydratase: acnA (PZ638_10405); aconitate hydratase 2 / 2-methylisocitrate dehydratase: acnB (PZ638_06305). Then: Isocitrate <=> cis-Aconitate + H2O (R01900, EC 4.2.1.3). Catalysed by aconitate hydratase: acnA; aconitate hydratase 2 / 2-methylisocitrate dehydratase: acnB. Alternatively: Citrate <=> Isocitrate (R01324, EC 4.2.1.3). Catalysed by aconitate hydratase: acnA; aconitate hydratase 2 / 2-methylisocitrate dehydratase: acnB.
(3) Isocitrate => 2-Oxoglutarate. Isocitrate + NADP+ <=> Oxalosuccinate + NADPH + H+ (R01899, EC 1.1.1.42). Catalysed by isocitrate dehydrogenase: icd (PZ638_09170). Then: Oxalosuccinate <=> 2-Oxoglutarate + CO2 (R00268, EC 1.1.1.42). Catalysed by isocitrate dehydrogenase: icd. Alternatively: Isocitrate + NADP+ <=> 2-Oxoglutarate + CO2 + NADPH + H+ (R00267, EC 1.1.1.42). Catalysed by isocitrate dehydrogenase: icd.
(4) 2-Oxoglutarate + Enzyme N6-(lipoyl)lysine => [Dihydrolipoyllysine-residue succinyltransferase] S-succinyldihydrolipoyllysine. 2-Oxoglutarate + Thiamin diphosphate <=> 3-Carboxy-1-hydroxypropyl-ThPP + CO2 (R00621, EC 1.2.4.2). Catalysed by 2-oxoglutarate dehydrogenase E1 component: sucA (PZ638_15260). Then: 3-Carboxy-1-hydroxypropyl-ThPP + Enzyme N6-(lipoyl)lysine <=> [Dihydrolipoyllysine-residue succinyltransferase] S-succinyldihydrolipoyllysine + Thiamin diphosphate (R03316, EC 1.2.4.2). Catalysed by 2-oxoglutarate dehydrogenase E1 component: sucA. Alternatively: 2-Oxoglutarate + Enzyme N6-(lipoyl)lysine <=> [Dihydrolipoyllysine-residue succinyltransferase] S-succinyldihydrolipoyllysine + CO2 (R01700, EC 1.2.4.2). Catalysed by 2-oxoglutarate dehydrogenase E1 component: sucA.
(5) [Dihydrolipoyllysine-residue succinyltransferase] S-succinyldihydrolipoyllysine => Succinyl-CoA + Enzyme N6-(dihydrolipoyl)lysine. Succinyl-CoA + Enzyme N6-(dihydrolipoyl)lysine <=> CoA + [Dihydrolipoyllysine-residue succinyltransferase] S-succinyldihydrolipoyllysine (R02570, EC 2.3.1.61). Catalysed by 2-oxoglutarate dehydrogenase E2 component (dihydrolipoamide succinyltransferase): odhB (PZ638_15255).
(6) Enzyme N6-(dihydrolipoyl)lysine => Enzyme N6-(lipoyl)lysine. Enzyme N6-(dihydrolipoyl)lysine + NAD+ <=> Enzyme N6-(lipoyl)lysine + NADH + H+ (R07618, EC 1.8.1.4). Catalysed by dihydrolipoyl dehydrogenase: lpdA (PZ638_06220).
(7) Succinyl-CoA <=> Succinate. ATP + Succinate + CoA <=> ADP + Orthophosphate + Succinyl-CoA (R00405, EC 6.2.1.5). Catalysed by succinyl-CoA synthetase alpha subunit: sucD (PZ638_15245); succinyl-CoA synthetase beta subunit: sucC (PZ638_15250).
(8) Succinate <=> Fumarate. Quinone + Succinate <=> Hydroquinone + Fumarate (R02164, EC 1.3.5.1). Catalysed by succinate dehydrogenase flavoprotein subunit: sdhA (PZ638_15270); succinate dehydrogenase iron-sulfur subunit: PZ638_15265; succinate dehydrogenase cytochrome b subunit: sdhC (PZ638_15280); succinate dehydrogenase membrane anchor subunit: sdhD (PZ638_15275); succinate dehydrogenase flavoprotein subunit: frdA (PZ638_17355); succinate dehydrogenase iron-sulfur subunit: PZ638_17360; succinate dehydrogenase subunit C: frdC (PZ638_17365); succinate dehydrogenase subunit D: frdD (PZ638_17370).
(9) Fumarate <=> (S)-Malate. (S)-Malate <=> Fumarate + H2O (R01082, EC 4.2.1.2). Catalysed by fumarate hydratase, class I: PZ638_17745; fumarate hydratase, class II: fumC (PZ638_10535).
(10) (S)-Malate => Oxaloacetate. (S)-Malate + NAD+ <=> Oxaloacetate + NADH + H+ (R00342, EC 1.1.1.37). Catalysed by malate dehydrogenase: mdh (PZ638_19150). Alternatively: (S)-Malate + Quinone <=> Oxaloacetate + Hydroquinone (R00361, EC 1.1.5.4). Catalysed by malate dehydrogenase (quinone): mqo (PZ638_19240).

[Glycolysis, core module involving three-carbon compounds (module M00002, complete in this genome)]
(1) Glycerone phosphate <=> D-Glyceraldehyde 3-phosphate. D-Glyceraldehyde 3-phosphate <=> Glycerone phosphate (R01015, EC 5.3.1.1). Catalysed by triosephosphate isomerase (TIM): tpiA (PZ638_20205).
(2) D-Glyceraldehyde 3-phosphate <=> 3-Phospho-D-glyceroyl phosphate. D-Glyceraldehyde 3-phosphate + Orthophosphate + NAD+ <=> 3-Phospho-D-glyceroyl phosphate + NADH + H+ (R01061, EC 1.2.1.12). Catalysed by glyceraldehyde 3-phosphate dehydrogenase (phosphorylating): gapA (PZ638_10120).
(3) 3-Phospho-D-glyceroyl phosphate <=> 3-Phospho-D-glycerate. ATP + 3-Phospho-D-glycerate <=> ADP + 3-Phospho-D-glyceroyl phosphate (R01512, EC 2.7.2.3). Catalysed by phosphoglycerate kinase: pgk (PZ638_03820).
(4) 3-Phospho-D-glycerate <=> 2-Phospho-D-glycerate. 2-Phospho-D-glycerate <=> 3-Phospho-D-glycerate (R01518, EC 5.4.2.11). Catalysed by 2,3-bisphosphoglycerate-dependent phosphoglycerate mutase: gpmA (PZ638_15135); 2,3-bisphosphoglycerate-dependent phosphoglycerate mutase: gpmB (PZ638_03105).
(5) 2-Phospho-D-glycerate <=> Phosphoenolpyruvate. 2-Phospho-D-glycerate <=> Phosphoenolpyruvate + H2O (R00658, EC 4.2.1.11). Catalysed by enolase 1/2/3: eno (PZ638_05130).
(6) Phosphoenolpyruvate => Pyruvate. ATP + Pyruvate <=> ADP + Phosphoenolpyruvate (R00200, EC 2.7.1.40). Catalysed by pyruvate kinase: pyk (PZ638_11455), pykF (PZ638_12320).

[Methylcitrate cycle (module M00982, complete in this genome)]
(1) Oxaloacetate + Propanoyl-CoA <=> 2-Methylcitrate. 2-Methylcitrate + CoA <=> Propanoyl-CoA + Oxaloacetate + H2O (R00931, EC 2.3.3.5). Catalysed by 2-methylcitrate synthase: prpC.
(2) 2-Methylcitrate => 2-Methyl-trans-aconitate. Reaction R11263. No gene is listed for this step.
(3) 2-Methyl-trans-aconitate => (Z)-But-2-ene-1,2,3-tricarboxylate. Reaction R11264. No gene is listed for this step.
Alternative to steps 2-3: 2-Methylcitrate => (Z)-But-2-ene-1,2,3-tricarboxylate. 2-Methylcitrate <=> (Z)-But-2-ene-1,2,3-tricarboxylate + H2O (R04424, EC 4.2.1.79). Catalysed by 2-methylcitrate dehydratase: PZ638_06500.
(4) (Z)-But-2-ene-1,2,3-tricarboxylate <=> (2S,3R)-3-Hydroxybutane-1,2,3-tricarboxylate. (2S,3R)-3-Hydroxybutane-1,2,3-tricarboxylate <=> (Z)-But-2-ene-1,2,3-tricarboxylate + H2O (R04425, EC 4.2.1.99). Catalysed by aconitate hydratase 2 / 2-methylisocitrate dehydratase: acnB; aconitate hydratase A / 2-methylisocitrate dehydratase: acnA.
(5) (2S,3R)-3-Hydroxybutane-1,2,3-tricarboxylate <=> Succinate. (2S,3R)-3-Hydroxybutane-1,2,3-tricarboxylate <=> Pyruvate + Succinate (R00409, EC 4.1.3.30). Catalysed by isocitrate/methylisocitrate lyase: aceA (PZ638_01920); methylisocitrate lyase: prpB (PZ638_06510).
(6) Succinate <=> Fumarate. Reaction R02164 (sdhA, PZ638_15265, sdhC, sdhD, frdA, PZ638_17360, frdC, frdD), as in step 8 of module M00009.
(7) Fumarate <=> (S)-Malate. Reaction R01082 (PZ638_17745, fumC), as in step 9 of module M00009.
(8) (S)-Malate => Oxaloacetate. Reaction R00342 (mdh), as in step 10 of module M00009. Alternatively: Reaction R00361 (mqo), as in step 10 of module M00009.

[Glyoxylate cycle (module M00012, complete in this genome)]
(1) Acetyl-CoA + Oxaloacetate <=> Citrate. Reaction R00351 (PZ638_15285, prpC), as in step 1 of module M00009.
(2) Citrate => cis-Aconitate. Reaction R01325 (acnA, acnB), as in step 2 of module M00009.
(3) cis-Aconitate => Isocitrate. Reaction R01900 (acnA, acnB), as in step 2 of module M00009.
(4) Isocitrate => Glyoxylate. Isocitrate <=> Succinate + Glyoxylate (R00479, EC 4.1.3.1). Catalysed by isocitrate/methylisocitrate lyase: aceA.
(5) Acetyl-CoA + Glyoxylate <=> (S)-Malate. (S)-Malate + CoA <=> Acetyl-CoA + H2O + Glyoxylate (R00472, EC 2.3.3.9). Catalysed by malate synthase: aceB (PZ638_01915).
(6) (S)-Malate <=> Oxaloacetate. Reaction R00342 (mdh), as in step 10 of module M00009.

[Entner-Doudoroff pathway, glucose-6P => glyceraldehyde-3P + pyruvate (module M00008, complete in this genome)]
(1) beta-D-Glucose 6-phosphate => D-Glucono-1,5-lactone 6-phosphate. Reaction R02736 (zwf), as in step 1 of module M00004.
(2) D-Glucono-1,5-lactone 6-phosphate => 6-Phospho-D-gluconate. Reaction R02035 (pgl), as in step 2 of module M00004.
(3) 6-Phospho-D-gluconate => 2-Dehydro-3-deoxy-6-phospho-D-gluconate. 6-Phospho-D-gluconate <=> 2-Dehydro-3-deoxy-6-phospho-D-gluconate + H2O (R02036, EC 4.2.1.12). Catalysed by phosphogluconate dehydratase: edd (PZ638_01935).
(4) 2-Dehydro-3-deoxy-6-phospho-D-gluconate <=> D-Glyceraldehyde 3-phosphate + Pyruvate (R05605, EC 4.1.2.14). Catalysed by 2-dehydro-3-deoxyphosphogluconate aldolase / (4S)-4-hydroxy-2-oxoglutarate aldolase: PZ638_01930, PZ638_13115.

[Glycine cleavage system (module M00621, complete in this genome)]
(1) Glycine + Lipoylprotein <=> [Protein]-S8-aminomethyldihydrolipoyllysine + CO2 (R03425, EC 1.4.4.2). Catalysed by glycine cleavage system P protein (glycine dehydrogenase): gcvP (PZ638_06395).
(2) [Protein]-S8-aminomethyldihydrolipoyllysine + Tetrahydrofolate <=> Dihydrolipoylprotein + 5,10-Methylenetetrahydrofolate + Ammonia (R04125, EC 2.1.2.10). Catalysed by glycine cleavage system T protein (aminomethyltransferase): gcvT (PZ638_06385).
(3) Dihydrolipoylprotein => Lipoylprotein. Dihydrolipoylprotein + NAD+ <=> Lipoylprotein + NADH + H+ (R03815, EC 1.8.1.4). Catalysed by dihydrolipoyl dehydrogenase: lpdA.
(4) From the substrate of step 2: Glycine + Tetrahydrofolate => Ammonia + 5,10-Methylenetetrahydrofolate. Glycine + Tetrahydrofolate + NAD+ <=> 5,10-Methylenetetrahydrofolate + Ammonia + CO2 + NADH + H+ (R01221, EC 1.4.1.27). Catalysed by glycine cleavage system P protein (glycine dehydrogenase): gcvP; dihydrolipoyl dehydrogenase: lpdA; glycine cleavage system T protein (aminomethyltransferase): gcvT; glycine cleavage system H protein: gcvH (PZ638_06390).

[Serine biosynthesis, glycerate-3P => serine (module M00020, complete in this genome)]
(1) 3-Phospho-D-glycerate => 3-Phosphonooxypyruvate. 3-Phospho-D-glycerate + NAD+ <=> 3-Phosphonooxypyruvate + NADH + H+ (R01513, EC 1.1.1.95). Catalysed by D-3-phosphoglycerate dehydrogenase / 2-oxoglutarate reductase: serA (PZ638_06345).
(2) 3-Phosphonooxypyruvate => O-Phospho-L-serine. O-Phospho-L-serine + 2-Oxoglutarate <=> 3-Phosphonooxypyruvate + L-Glutamate (R04173, EC 2.6.1.52). Catalysed by phosphoserine aminotransferase: serC (PZ638_14285).
(3) O-Phospho-L-serine => L-Serine. O-Phospho-L-serine + H2O <=> L-Serine + Orthophosphate (R00582, EC 3.1.3.3). Catalysed by phosphoserine phosphatase: serB (PZ638_03060).

[Cysteine biosynthesis, serine => cysteine (module M00021, complete in this genome)]
(1) L-Serine => O-Acetyl-L-serine. L-Serine + Acetyl-CoA <=> O-Acetyl-L-serine + CoA (R00586, EC 2.3.1.30). Catalysed by serine O-acetyltransferase: cysE (PZ638_20395).
(2) O-Acetyl-L-serine + Hydrogen sulfide => L-Cysteine. O-Acetyl-L-serine + Hydrogen sulfide <=> L-Cysteine + Acetate (R00897, EC 2.5.1.47). Catalysed by cysteine synthase: cysK (PZ638_07705).

[Phosphate acetyltransferase-acetate kinase pathway, acetyl-CoA => acetate (module M00579, complete in this genome)]
(1) Acetyl-CoA <=> Acetyl phosphate. Acetyl-CoA + Orthophosphate <=> CoA + Acetyl phosphate (R00230, EC 2.3.1.8). Catalysed by phosphate acetyltransferase: pta (PZ638_08095); putative phosphotransacetylase: PZ638_17650.
(2) Acetyl phosphate <=> Acetate. ATP + Acetate <=> ADP + Acetyl phosphate (R00315, EC 2.7.2.1). Catalysed by acetate kinase: ackA (PZ638_08100).

[Reductive pentose phosphate cycle (Calvin cycle) (module M00165, partly present)]
(1) CO2 + D-Ribulose 1,5-bisphosphate => 3-Phospho-D-glycerate. Reaction R00024. No gene is listed for this step.
(2) 3-Phospho-D-glycerate <=> 3-Phospho-D-glyceroyl phosphate. Reaction R01512 (pgk), as in step 3 of module M00002.
(3) 3-Phospho-D-glyceroyl phosphate <=> D-Glyceraldehyde 3-phosphate. Reaction R01061 (gapA), as in step 2 of module M00002.
(4) D-Glyceraldehyde 3-phosphate <=> Glycerone phosphate. Reaction R01015 (tpiA), as in step 1 of module M00002.
(5) D-Glyceraldehyde 3-phosphate + Glycerone phosphate <=> D-Fructose 1,6-bisphosphate. D-Fructose 1,6-bisphosphate <=> Glycerone phosphate + D-Glyceraldehyde 3-phosphate (R01068, EC 4.1.2.13). Catalysed by fructose-bisphosphate aldolase, class II: fbaA (PZ638_03825).
(6) D-Fructose 1,6-bisphosphate => D-Fructose 6-phosphate. D-Fructose 1,6-bisphosphate + H2O <=> D-Fructose 6-phosphate + Orthophosphate (R00762, EC 3.1.3.11). Catalysed by fructose-1,6-bisphosphatase II: glpX (PZ638_12970); fructose-1,6-bisphosphatase I: fbp (PZ638_19170).
(7) D-Fructose 6-phosphate + D-Glyceraldehyde 3-phosphate <=> D-Erythrose 4-phosphate + D-Xylulose 5-phosphate. Reaction R01067 (tkt), as in step 8 of module M00004.
(8) D-Erythrose 4-phosphate + Glycerone phosphate => Sedoheptulose 1,7-bisphosphate. Sedoheptulose 1,7-bisphosphate <=> Glycerone phosphate + D-Erythrose 4-phosphate (R01829, EC 4.1.2.13). Catalysed by fructose-bisphosphate aldolase, class II: fbaA.
(9) From the product of step 7: D-Erythrose 4-phosphate + D-Fructose 6-phosphate <=> Sedoheptulose 7-phosphate + D-Glyceraldehyde 3-phosphate. Reaction R08575 (tal), as in step 7 of module M00004.
(10) From the product of step 8: Sedoheptulose 1,7-bisphosphate => Sedoheptulose 7-phosphate. Reaction R01845. No gene is listed for this step.
(11) Sedoheptulose 7-phosphate + D-Glyceraldehyde 3-phosphate <=> D-Ribose 5-phosphate + D-Xylulose 5-phosphate. Reaction R01641 (tkt), as in step 6 of module M00004.
(12) D-Ribose 5-phosphate <=> D-Ribulose 5-phosphate. Reaction R01056 (rpiA, rpiB), as in step 5 of module M00004.
(13) From the product of step 11: D-Xylulose 5-phosphate <=> D-Ribulose 5-phosphate. Reaction R01529 (rpe), as in step 4 of module M00004.
(14) D-Ribulose 5-phosphate => D-Ribulose 1,5-bisphosphate. ATP + D-Ribulose 5-phosphate <=> ADP + D-Ribulose 1,5-bisphosphate (R01523, EC 2.7.1.19). Catalysed by phosphoribulokinase: PZ638_01485.

[Formaldehyde assimilation, serine pathway (module M00346, partly present)]
(1) Glycine => L-Serine. 5,10-Methylenetetrahydrofolate + Glycine + H2O <=> Tetrahydrofolate + L-Serine (R00945, EC 2.1.2.1). Catalysed by glycine hydroxymethyltransferase: glyA (PZ638_07440).
(2) L-Serine => Hydroxypyruvate. Reaction R00588. No gene is listed for this step.
(3) Hydroxypyruvate => D-Glycerate. D-Glycerate + NAD+ <=> Hydroxypyruvate + NADH + H+ (R01388, EC 1.1.1.29). Catalysed by glycerate dehydrogenase: PZ638_18140.
(4) D-Glycerate => 2-Phospho-D-glycerate. Reaction R08572. No gene is listed for this step.
(5) 2-Phospho-D-glycerate <=> Phosphoenolpyruvate. Reaction R00658 (eno), as in step 5 of module M00002.
(6) Phosphoenolpyruvate => Oxaloacetate. Orthophosphate + Oxaloacetate <=> H2O + Phosphoenolpyruvate + CO2 (R00345, EC 4.1.1.31). Catalysed by phosphoenolpyruvate carboxylase: ppc (PZ638_20100).
(7) Oxaloacetate <=> (S)-Malate. Reaction R00342 (mdh), as in step 10 of module M00009.
(8) (S)-Malate => L-Malyl-CoA. Reaction R01256. No gene is listed for this step.
(9) L-Malyl-CoA <=> Glyoxylate. Reaction R00473. No gene is listed for this step.
(10) Glyoxylate => Glycine. Reaction R00588. No gene is listed for this step.

[Further reactions]
Acetyl-CoA => Malonyl-CoA. ATP + Acetyl-CoA + HCO3- <=> ADP + Orthophosphate + Malonyl-CoA (R00742, EC 6.4.1.2). Catalysed by acetyl-CoA carboxylase, biotin carboxylase subunit: accC (PZ638_17105); acetyl-CoA carboxylase carboxyl transferase subunit alpha: accA (PZ638_10865), accA (PZ638_15845); acetyl-CoA carboxylase carboxyl transferase subunit beta: accD (PZ638_08035); acetyl-CoA carboxylase biotin carboxyl carrier protein: accB (PZ638_17100); acetyl-CoA/propionyl-CoA/long-chain acyl-CoA carboxylase, biotin carboxylase, biotin carboxyl carrier protein: PZ638_08395.
3-Hydroxypropionyl-CoA => Propenoyl-CoA. 3-Hydroxypropionyl-CoA <=> Propenoyl-CoA + H2O (R03045, EC 4.2.1.17). Catalysed by 3-hydroxyacyl-CoA dehydrogenase / enoyl-CoA hydratase / 3-hydroxybutyryl-CoA epimerase: fadJ (PZ638_07875); 3-hydroxyacyl-CoA dehydrogenase / enoyl-CoA hydratase / 3-hydroxybutyryl-CoA epimerase / enoyl-CoA isomerase: fadB (PZ638_02765).
Propanoyl-CoA => (S)-Methylmalonyl-CoA. ATP + Propanoyl-CoA + HCO3- <=> ADP + Orthophosphate + (S)-Methylmalonyl-CoA (R01859, EC 6.4.1.3). Catalysed by acetyl-CoA/propionyl-CoA/long-chain acyl-CoA carboxylase, biotin carboxylase, biotin carboxyl carrier protein: PZ638_08395.
Crotonoyl-CoA <=> (S)-3-Hydroxybutanoyl-CoA. (S)-3-Hydroxybutanoyl-CoA <=> Crotonoyl-CoA + H2O (R03026, EC 4.2.1.17). Catalysed by 3-hydroxyacyl-CoA dehydrogenase / enoyl-CoA hydratase / 3-hydroxybutyryl-CoA epimerase: fadJ; 3-hydroxyacyl-CoA dehydrogenase / enoyl-CoA hydratase / 3-hydroxybutyryl-CoA epimerase / enoyl-CoA isomerase: fadB.
(S)-3-Hydroxybutanoyl-CoA <=> Acetoacetyl-CoA. (S)-3-Hydroxybutanoyl-CoA + NAD+ <=> Acetoacetyl-CoA + NADH + H+ (R01975, EC 1.1.1.35). Catalysed by 3-hydroxyacyl-CoA dehydrogenase / enoyl-CoA hydratase / 3-hydroxybutyryl-CoA epimerase: fadJ; 3-hydroxyacyl-CoA dehydrogenase / enoyl-CoA hydratase / 3-hydroxybutyryl-CoA epimerase / enoyl-CoA isomerase: fadB.
Acetoacetyl-CoA <=> Acetyl-CoA. 2 Acetyl-CoA <=> CoA + Acetoacetyl-CoA (R00238, EC 2.3.1.9). Catalysed by acetyl-CoA C-acetyltransferase: PZ638_18195.
Pyruvate => Phosphoenolpyruvate. ATP + Pyruvate + H2O <=> AMP + Phosphoenolpyruvate + Orthophosphate (R00199, EC 2.7.9.2). Catalysed by pyruvate, water dikinase: ppsA (PZ638_12380).
D-Fructose 6-phosphate => D-Fructose 1,6-bisphosphate. ATP + D-Fructose 6-phosphate <=> ADP + D-Fructose 1,6-bisphosphate (R00756, EC 2.7.1.11). Catalysed by 6-phosphofructokinase 1: pfkA (PZ638_20230).
Hydrogen peroxide => Oxygen. 2 Hydrogen peroxide <=> Oxygen + 2 H2O (R00009, EC 1.11.1.6). Catalysed by catalase: PZ638_08285.
(S)-Malate <=> Pyruvate. (S)-Malate + NAD+ <=> Pyruvate + CO2 + NADH + H+ (R00214, EC 1.1.1.38). Catalysed by malate dehydrogenase (oxaloacetate-decarboxylating): PZ638_14820.
Acetate => Acetyl-CoA. ATP + Acetate + CoA <=> AMP + Diphosphate + Acetyl-CoA (R00235, EC 6.2.1.1). Catalysed by acetyl-CoA synthetase: acs (PZ638_00350).
10-Formyltetrahydrofolate => 5,10-Methenyltetrahydrofolate. 5,10-Methenyltetrahydrofolate + H2O <=> 10-Formyltetrahydrofolate + H+ (R01655, EC 3.5.4.9). Catalysed by methylenetetrahydrofolate dehydrogenase (NADP+) / methenyltetrahydrofolate cyclohydrolase: folD (PZ638_05405).
5,10-Methenyltetrahydrofolate => 5,10-Methylenetetrahydrofolate. 5,10-Methylenetetrahydrofolate + NADP+ <=> 5,10-Methenyltetrahydrofolate + NADPH (R01220, EC 1.5.1.5). Catalysed by methylenetetrahydrofolate dehydrogenase (NADP+) / methenyltetrahydrofolate cyclohydrolase: folD.
5,10-Methylenetetrahydrofolate => 5-Methyltetrahydrofolate. 5-Methyltetrahydrofolate + NAD+ <=> 5,10-Methylenetetrahydrofolate + NADH + H+ (R07168, EC 1.5.1.54). Catalysed by methylenetetrahydrofolate reductase (NADH): metF (PZ638_20085).
3-Oxopropanoate => Acetyl-CoA. 3-Oxopropanoate + CoA + NAD+ <=> Acetyl-CoA + CO2 + NADH + H+ (R00705, EC 1.2.1.18, 1.2.1.27). Catalysed by malonate-semialdehyde dehydrogenase (acetylating) / methylmalonate-semialdehyde dehydrogenase: PZ638_05840.
3-Oxopropanoate => Acetyl-CoA. 3-Oxopropanoate + CoA + NADP+ <=> Acetyl-CoA + CO2 + NADPH + H+ (R00706, EC 1.2.1.18). Catalysed by malonate-semialdehyde dehydrogenase (acetylating) / methylmalonate-semialdehyde dehydrogenase: PZ638_05840.
2-Dehydro-3-deoxy-D-gluconate => 2-Dehydro-3-deoxy-6-phospho-D-gluconate. ATP + 2-Dehydro-3-deoxy-D-gluconate <=> ADP + 2-Dehydro-3-deoxy-6-phospho-D-gluconate (R01541, EC 2.7.1.45). Catalysed by 2-dehydro-3-deoxygluconokinase: PZ638_13110, PZ638_17950.
Oxaloacetate => Phosphoenolpyruvate. ATP + Oxaloacetate <=> ADP + Phosphoenolpyruvate + CO2 (R00341, EC 4.1.1.49). Catalysed by phosphoenolpyruvate carboxykinase (ATP): pckA (PZ638_00480).
(S)-Malate <=> Pyruvate + CO2. (S)-Malate + NADP+ <=> Pyruvate + CO2 + NADPH + H+ (R00216, EC 1.1.1.40). Catalysed by malate dehydrogenase (oxaloacetate-decarboxylating)(NADP+): maeB (PZ638_09585).
D-Ribose 5-phosphate <=> 5-Phospho-alpha-D-ribose 1-diphosphate. ATP + D-Ribose 5-phosphate <=> AMP + 5-Phospho-alpha-D-ribose 1-diphosphate (R01049, EC 2.7.6.1). Catalysed by ribose-phosphate pyrophosphokinase: prs (PZ638_11735).
Pyruvate => Acetyl-CoA. Pyruvate + CoA + NAD+ <=> Acetyl-CoA + CO2 + NADH + H+ (R00209, EC 1.2.1.104). Catalysed by pyruvate dehydrogenase E1 component: aceE (PZ638_06210); dihydrolipoyl dehydrogenase: lpdA; pyruvate dehydrogenase E2 component (dihydrolipoyllysine-residue acetyltransferase): aceF (PZ638_06215).
Crotonoyl-CoA => Butanoyl-CoA. Butanoyl-CoA + NAD+ <=> Crotonoyl-CoA + NADH + H+ (R01171, EC 1.3.1.44). Catalysed by enoyl-[acyl-carrier protein] reductase / trans-2-enoyl-CoA reductase (NAD+): PZ638_12880.
(S)-3-Hydroxybutanoyl-CoA <=> Acetoacetyl-CoA. (S)-3-Hydroxybutanoyl-CoA + NADP+ <=> Acetoacetyl-CoA + NADPH + H+ (R01976, EC 1.1.1.157). Catalysed by 3-hydroxybutyryl-CoA dehydrogenase: PZ638_00865.
2-Oxoglutarate => Succinyl-CoA. 2-Oxoglutarate + CoA + NAD+ <=> Succinyl-CoA + CO2 + NADH + H+ (R08549, EC 1.2.1.105). Catalysed by 2-oxoglutarate dehydrogenase E1 component: sucA; dihydrolipoyl dehydrogenase: lpdA; 2-oxoglutarate dehydrogenase E2 component (dihydrolipoamide succinyltransferase): odhB.
alpha-D-Glucose 6-phosphate <=> beta-D-Fructose 6-phosphate (R02740, EC 5.3.1.9). Catalysed by glucose-6-phosphate isomerase: pgi.
L-Serine => Ammonia + Pyruvate. L-Serine <=> Pyruvate + Ammonia (R00220, EC 4.3.1.17, 4.3.1.19). Catalysed by L-serine dehydratase: PZ638_09960, PZ638_14620; threonine dehydratase: ilvA (PZ638_19655).
Ammonia => Carbamoyl phosphate. ATP + Ammonia + HCO3- <=> ADP + Carbamoyl phosphate + H2O (R00150, EC 2.7.2.2). Catalysed by carbamate kinase: PZ638_00785.
Formate => CO2. Formate + NAD+ <=> H+ + CO2 + NADH (R00519, EC 1.17.1.9). Catalysed by formate dehydrogenase major subunit: fdnG (PZ638_20715); formate dehydrogenase iron-sulfur subunit: fdxH (PZ638_20710); formate dehydrogenase subunit gamma: fdoI (PZ638_20705).
D-Gluconic acid => 6-Phospho-D-gluconate. ATP + D-Gluconic acid <=> ADP + 6-Phospho-D-gluconate (R01737, EC 2.7.1.12). Catalysed by gluconokinase: gntK (PZ638_02105).
Formaldehyde => Formate. S-Formylglutathione + H2O <=> Formate + Glutathione (R00527, EC 3.1.2.12). Catalysed by S-formylglutathione hydrolase: fghA (PZ638_06555).
Formaldehyde => Formate. S-(Hydroxymethyl)glutathione + NAD+ <=> S-Formylglutathione + NADH + H+ (R06983, EC 1.1.1.284). Catalysed by S-(hydroxymethyl)glutathione dehydrogenase / alcohol dehydrogenase: PZ638_06550.

[Modules complete in this genome]
Serine biosynthesis, glycerate-3P => serine (M00020)
Cysteine biosynthesis, serine => cysteine (M00021)
Citrate cycle, first carbon oxidation, oxaloacetate => 2-oxoglutarate (M00010)
Citrate cycle, second carbon oxidation, 2-oxoglutarate => oxaloacetate (M00011)
Glyoxylate cycle (M00012)
Glycolysis, core module involving three-carbon compounds (M00002)
Pentose phosphate pathway (Pentose phosphate cycle) (M00004)
PRPP biosynthesis, ribose-5P => PRPP (M00005)
Pentose phosphate pathway, oxidative phase, glucose-6P => ribulose-5P (M00006)
Pentose phosphate pathway, non-oxidative phase, fructose-6P => ribose-5P (M00007)
Entner-Doudoroff pathway, glucose-6P => glyceraldehyde-3P + pyruvate (M00008)
Citrate cycle (TCA cycle, Krebs cycle) (M00009)
Glycine cleavage system (M00621)
Phosphate acetyltransferase-acetate kinase pathway, acetyl-CoA => acetate (M00579)
CAM (Crassulacean acid metabolism), dark (M00168)
Pyruvate oxidation, pyruvate => acetyl-CoA (M00307)
Methylcitrate cycle (M00982)
